# Biosynthesis of cofactors - Geoalkalibacter halelectricus (part 1 of 2)
KEGG pathway ghc01240
Organism: Geoalkalibacter halelectricus (Prokaryotes > Bacteria > Thermodesulfobacteriota > Geoalkalibacter)
Projected from a reference pathway through KEGG orthologs, so not all of it need apply to this organism.
Class: Pathway map

## Cobalamin biosynthesis, cobyrinate a,c-diamide => cobalamin (module M00122, complete in this genome)
1) Cob(II)yrinate a,c diamide => Adenosyl cobyrinate a,c diamide. 2 ATP + 2 Cob(II)yrinate a,c diamide + [Reduced NADPH---hemoprotein reductase] <=> 2 Triphosphate + 2 Adenosyl cobyrinate a,c diamide + [Oxidized NADPH---hemoprotein reductase] (R12184, EC 2.5.1.17). Catalysed by cob(I)alamin adenosyltransferase: L9S41_04825, cobO (L9S41_16345).
2) Adenosyl cobyrinate a,c diamide => Adenosyl cobyrinate hexaamide. Adenosyl cobyrinate a,c diamide + 4 L-Glutamine + 4 ATP + 4 H2O <=> Adenosyl cobyrinate hexaamide + 4 L-Glutamate + 4 Orthophosphate + 4 ADP (R05225, EC 6.3.5.10). Catalysed by adenosylcobyric acid synthase: L9S41_04730.
3) Adenosyl cobyrinate hexaamide => Adenosyl cobinamide. ATP + Adenosyl cobyrinate hexaamide + (R)-1-Aminopropan-2-ol <=> ADP + Orthophosphate + Adenosyl cobinamide (R07302, EC 6.3.1.10). Catalysed by adenosylcobinamide-phosphate synthase: cbiB (L9S41_04725).
4) Adenosyl cobinamide => Adenosyl cobinamide phosphate. Adenosyl cobinamide + ATP <=> Adenosyl cobinamide phosphate + ADP (R05221, EC 2.7.1.156). Catalysed by adenosylcobinamide kinase / adenosylcobinamide-phosphate guanylyltransferase: cobU (L9S41_04820). Alternatively: Adenosyl cobinamide + GTP <=> Adenosyl cobinamide phosphate + GDP (R06558, EC 2.7.1.156). Catalysed by adenosylcobinamide kinase / adenosylcobinamide-phosphate guanylyltransferase: cobU.
  Alternative to steps 3-4: Adenosyl cobyrinate hexaamide => Adenosyl cobinamide phosphate. Adenosyl cobyrinate hexaamide + D-1-Aminopropan-2-ol O-phosphate + ATP <=> Adenosyl cobinamide phosphate + ADP + Orthophosphate (R06529, EC 6.3.1.10). Catalysed by adenosylcobinamide-phosphate synthase: cbiB.
5) Adenosyl cobinamide phosphate => Adenosine-GDP-cobinamide. Adenosyl cobinamide phosphate + GTP <=> Adenosine-GDP-cobinamide + Diphosphate (R05222, EC 2.7.7.62). Catalysed by adenosylcobinamide kinase / adenosylcobinamide-phosphate guanylyltransferase: cobU.
6) New starting compound: Dimethylbenzimidazole => N1-(5-Phospho-alpha-D-ribosyl)-5,6-dimethylbenzimidazole. Nicotinate D-ribonucleotide + Dimethylbenzimidazole <=> Nicotinate + N1-(5-Phospho-alpha-D-ribosyl)-5,6-dimethylbenzimidazole + H+ (R04148, EC 2.4.2.21). Catalysed by nicotinate-nucleotide--dimethylbenzimidazole phosphoribosyltransferase: cobT (L9S41_04815).
7) N1-(5-Phospho-alpha-D-ribosyl)-5,6-dimethylbenzimidazole => alpha-Ribazole. N1-(5-Phospho-alpha-D-ribosyl)-5,6-dimethylbenzimidazole + H2O <=> alpha-Ribazole + Orthophosphate (R04594, EC 3.1.3.73). Catalysed by alpha-ribazole phosphatase: cobC (L9S41_04805).
8) Adenosine-GDP-cobinamide + alpha-Ribazole => Cobamide coenzyme. Cobamide coenzyme + GMP <=> Adenosine-GDP-cobinamide + alpha-Ribazole (R05223, EC 2.7.8.26). Catalysed by adenosylcobinamide-GDP ribazoletransferase: cobS (L9S41_04810).

## Pimeloyl-ACP biosynthesis, BioC-BioH pathway, malonyl-ACP => pimeloyl-ACP (module M00572, complete in this genome)
1) Malonyl-[acyl-carrier protein] => Malonyl-[acp] methyl ester. S-Adenosyl-L-methionine + Malonyl-[acyl-carrier protein] <=> S-Adenosyl-L-homocysteine + Malonyl-[acp] methyl ester (R09543, EC 2.1.1.197). Catalysed by malonyl-CoA O-methyltransferase: L9S41_06260.
2) Malonyl-[acp] methyl ester => 3-Ketoglutaryl-[acp] methyl ester. Malonyl-[acp] methyl ester + Malonyl-[acyl-carrier protein] <=> 3-Ketoglutaryl-[acp] methyl ester + CO2 + Acyl-carrier protein (R10115, EC 2.3.1.179, 2.3.1.41). Catalysed by 3-oxoacyl-[acyl-carrier-protein] synthase I: L9S41_04380, L9S41_16385; 3-oxoacyl-[acyl-carrier-protein] synthase II: fabF (L9S41_03370), L9S41_16395, L9S41_16450.
3) 3-Ketoglutaryl-[acp] methyl ester => 3-Hydroxyglutaryl-[acp] methyl ester. 3-Ketoglutaryl-[acp] methyl ester + NADPH + H+ <=> 3-Hydroxyglutaryl-[acp] methyl ester + NADP+ (R10116, EC 1.1.1.100). Catalysed by 3-oxoacyl-[acyl-carrier protein] reductase: fabG (L9S41_03360), L9S41_09030, fabG (L9S41_16380).
4) 3-Hydroxyglutaryl-[acp] methyl ester => Enoylglutaryl-[acp] methyl ester. 3-Hydroxyglutaryl-[acp] methyl ester <=> Enoylglutaryl-[acp] methyl ester + H2O (R10117, EC 4.2.1.59). Catalysed by 3-hydroxyacyl-[acyl-carrier-protein] dehydratase: fabZ (L9S41_10615), L9S41_16440.
5) Enoylglutaryl-[acp] methyl ester => Glutaryl-[acp] methyl ester. Enoylglutaryl-[acp] methyl ester + NADPH + H+ <=> Glutaryl-[acp] methyl ester + NADP+ (R10118, EC 1.3.1.10). Catalysed by enoyl-[acyl-carrier protein] reductase I: fabI (L9S41_07630).
6) Glutaryl-[acp] methyl ester => 3-Ketopimeloyl-[acp] methyl ester. Glutaryl-[acp] methyl ester + Malonyl-[acyl-carrier protein] <=> 3-Ketopimeloyl-[acp] methyl ester + CO2 + Acyl-carrier protein (R10119, EC 2.3.1.179, 2.3.1.41). Catalysed by 3-oxoacyl-[acyl-carrier-protein] synthase I: L9S41_04380, L9S41_16385; 3-oxoacyl-[acyl-carrier-protein] synthase II: fabF, L9S41_16395, L9S41_16450.
7) 3-Ketopimeloyl-[acp] methyl ester => 3-Hydroxypimeloyl-[acp] methyl ester. 3-Ketopimeloyl-[acp] methyl ester + NADPH + H+ <=> 3-Hydroxypimeloyl-[acp] methyl ester + NADP+ (R10120, EC 1.1.1.100). Catalysed by 3-oxoacyl-[acyl-carrier protein] reductase: fabG, L9S41_09030.
8) 3-Hydroxypimeloyl-[acp] methyl ester => Enoylpimeloyl-[acp] methyl ester. 3-Hydroxypimeloyl-[acp] methyl ester <=> Enoylpimeloyl-[acp] methyl ester + H2O (R10121, EC 4.2.1.59). Catalysed by 3-hydroxyacyl-[acyl-carrier-protein] dehydratase: fabZ, L9S41_16440.
9) Enoylpimeloyl-[acp] methyl ester => Pimeloyl-[acyl-carrier protein] methyl ester. Enoylpimeloyl-[acp] methyl ester + NADPH + H+ <=> Pimeloyl-[acyl-carrier protein] methyl ester + NADP+ (R10122, EC 1.3.1.10). Catalysed by enoyl-[acyl-carrier protein] reductase I: fabI.
10) Pimeloyl-[acyl-carrier protein] methyl ester => Pimeloyl-[acyl-carrier protein]. Pimeloyl-[acyl-carrier protein] methyl ester + H2O <=> Pimeloyl-[acyl-carrier protein] + Methanol (R09725, EC 3.1.1.85). Catalysed by pimeloyl-[acyl-carrier protein] methyl ester esterase: L9S41_06255.

## Menaquinone biosynthesis, futalosine pathway (module M00930, complete in this genome)
1) Chorismate => 3-[(1-Carboxyvinyl)oxy]benzoate. Chorismate <=> 3-[(1-Carboxyvinyl)oxy]benzoate + H2O (R10666, EC 4.2.1.151). Catalysed by chorismate dehydratase: L9S41_07865.
2) 3-[(1-Carboxyvinyl)oxy]benzoate => 6-Amino-6-deoxyfutalosine. S-Adenosyl-L-methionine + 3-[(1-Carboxyvinyl)oxy]benzoate + H2O <=> 6-Amino-6-deoxyfutalosine + L-Methionine + HCO3- (R10667, EC 2.5.1.120). Catalysed by aminodeoxyfutalosine synthase: mqnE (L9S41_09705).
3) 6-Amino-6-deoxyfutalosine => Futalosine. 6-Amino-6-deoxyfutalosine + H2O <=> Futalosine + Ammonia (R10695, EC 3.5.4.40). Catalysed by aminodeoxyfutalosine deaminase: L9S41_12690.
4) Futalosine => Dehypoxanthine futalosine. Futalosine + H2O <=> Dehypoxanthine futalosine + Hypoxanthine (R08587, EC 3.2.2.26). Catalysed by futalosine hydrolase: mqnB (L9S41_15935).
5) Dehypoxanthine futalosine => Cyclic dehypoxanthine futalosine. Dehypoxanthine futalosine + S-Adenosyl-L-methionine <=> Cyclic dehypoxanthine futalosine + 5'-Deoxyadenosine + L-Methionine (R08588, EC 1.21.98.1). Catalysed by cyclic dehypoxanthinyl futalosine synthase: mqnC (L9S41_09700).
6) Cyclic dehypoxanthine futalosine => 1,4-Dihydroxy-6-naphthoate. Cyclic dehypoxanthine futalosine <=> 1,4-Dihydroxy-6-naphthoate + Glycerone (R08589, EC 4.1.99.29). Catalysed by 5,8-dihydroxy-2-naphthoate synthase: L9S41_15940.

## Pyrimidine ribonucleotide biosynthesis, UMP => UDP/UTP,CDP/CTP (module M00052, complete in this genome)
1) UMP <=> UDP. ATP + UMP <=> ADP + UDP (R00158, EC 2.7.4.22). Catalysed by uridylate kinase: pyrH (L9S41_13695).
2) UDP <=> UTP. ATP + UDP <=> ADP + UTP (R00156, EC 2.7.4.6). Catalysed by nucleoside-diphosphate kinase: ndk (L9S41_06550).
3) UTP => CTP. ATP + UTP + Ammonia <=> ADP + Orthophosphate + CTP (R00571, EC 6.3.4.2). Catalysed by CTP synthase: L9S41_13835. Alternatively: ATP + UTP + L-Glutamine + H2O <=> ADP + Orthophosphate + CTP + L-Glutamate (R00573, EC 6.3.4.2). Catalysed by CTP synthase: L9S41_13835.
4) CTP <=> CDP. ATP + CDP <=> ADP + CTP (R00570, EC 2.7.4.6). Catalysed by nucleoside-diphosphate kinase: ndk.

## NAD biosynthesis, aspartate => quinolinate => NAD (module M00115, complete in this genome)
1) L-Aspartate => Iminoaspartate. L-Aspartate + Oxygen <=> Iminoaspartate + Hydrogen peroxide (R00481, EC 1.4.3.16). Catalysed by L-aspartate oxidase: nadB (L9S41_04170).
2) Iminoaspartate => Quinolinate. Quinolinate + 2 H2O + Orthophosphate <=> Iminoaspartate + Glycerone phosphate (R04292, EC 2.5.1.72). Catalysed by quinolinate synthase: nadA (L9S41_02215).
3) Quinolinate => Nicotinate D-ribonucleotide. Nicotinate D-ribonucleotide + Diphosphate + CO2 <=> Quinolinate + 5-Phospho-alpha-D-ribose 1-diphosphate (R03348, EC 2.4.2.19). Catalysed by nicotinate-nucleotide pyrophosphorylase (carboxylating): nadC (L9S41_07565).
4) Nicotinate D-ribonucleotide => Deamino-NAD+. ATP + Nicotinate D-ribonucleotide <=> Diphosphate + Deamino-NAD+ (R03005, EC 2.7.7.18). Catalysed by nicotinate-nucleotide adenylyltransferase: nadD (L9S41_01565).
5) Deamino-NAD+ => NAD+. ATP + Deamino-NAD+ + L-Glutamine + H2O <=> AMP + Diphosphate + NAD+ + L-Glutamate (R00257, EC 6.3.5.1). Catalysed by NAD+ synthase (glutamine-hydrolysing): L9S41_00425.

## Pantothenate biosynthesis, valine/L-aspartate => pantothenate (module M00119, complete in this genome)
1) L-Valine <=> 3-Methyl-2-oxobutanoic acid. L-Valine + 2-Oxoglutarate <=> 3-Methyl-2-oxobutanoic acid + L-Glutamate (R01214, EC 2.6.1.42). Catalysed by branched-chain amino acid aminotransferase: L9S41_01755, L9S41_14810.
2) 3-Methyl-2-oxobutanoic acid => 2-Dehydropantoate. 5,10-Methylenetetrahydrofolate + 3-Methyl-2-oxobutanoic acid + H2O <=> Tetrahydrofolate + 2-Dehydropantoate (R01226, EC 2.1.2.11). Catalysed by 3-methyl-2-oxobutanoate hydroxymethyltransferase: panB (L9S41_12705).
3) 2-Dehydropantoate => (R)-Pantoate. (R)-Pantoate + NADP+ <=> 2-Dehydropantoate + NADPH + H+ (R02472, EC 1.1.1.169). Catalysed by 2-dehydropantoate 2-reductase: L9S41_02830.
4) New starting compound: L-Aspartate => beta-Alanine. L-Aspartate <=> beta-Alanine + CO2 (R00489, EC 4.1.1.11). Catalysed by aspartate 1-decarboxylase: L9S41_12695.
5) (R)-Pantoate + beta-Alanine => Pantothenate. ATP + (R)-Pantoate + beta-Alanine <=> AMP + Diphosphate + Pantothenate (R02473, EC 6.3.2.1). Catalysed by pantoate--beta-alanine ligase: panC (L9S41_12700).

## Coenzyme A biosynthesis, pantothenate => CoA (module M00120, complete in this genome)
1) Pantothenate => D-4'-Phosphopantothenate. ATP + Pantothenate <=> ADP + D-4'-Phosphopantothenate (R03018, EC 2.7.1.33). Catalysed by type III pantothenate kinase: L9S41_07555.
2) D-4'-Phosphopantothenate => (R)-4'-Phosphopantothenoyl-L-cysteine. CTP + D-4'-Phosphopantothenate + L-Cysteine <=> CMP + Diphosphate + (R)-4'-Phosphopantothenoyl-L-cysteine (R04231, EC 6.3.2.5). Catalysed by phosphopantothenoylcysteine decarboxylase / phosphopantothenate---cysteine ligase: coaBC (L9S41_06625).
3) (R)-4'-Phosphopantothenoyl-L-cysteine => Pantetheine 4'-phosphate. (R)-4'-Phosphopantothenoyl-L-cysteine <=> Pantetheine 4'-phosphate + CO2 (R03269, EC 4.1.1.36). Catalysed by phosphopantothenoylcysteine decarboxylase / phosphopantothenate---cysteine ligase: coaBC.
4) Pantetheine 4'-phosphate => Dephospho-CoA. ATP + Pantetheine 4'-phosphate <=> Diphosphate + Dephospho-CoA (R03035, EC 2.7.7.3). Catalysed by pantetheine-phosphate adenylyltransferase: coaD (L9S41_03540).
5) Dephospho-CoA => CoA. ATP + Dephospho-CoA <=> ADP + CoA (R00130, EC 2.7.1.24). Catalysed by dephospho-CoA kinase: coaE (L9S41_05375).

## Adenine ribonucleotide biosynthesis, IMP => ADP,ATP (module M00049, complete in this genome)
1) IMP => N6-(1,2-Dicarboxyethyl)-AMP. GTP + IMP + L-Aspartate <=> GDP + Orthophosphate + N6-(1,2-Dicarboxyethyl)-AMP (R01135, EC 6.3.4.4). Catalysed by adenylosuccinate synthase: L9S41_01100.
2) N6-(1,2-Dicarboxyethyl)-AMP => AMP. N6-(1,2-Dicarboxyethyl)-AMP <=> Fumarate + AMP (R01083, EC 4.3.2.2). Catalysed by adenylosuccinate lyase: purB (L9S41_04205).
3) AMP => ADP. ATP + AMP <=> 2 ADP (R00127, EC 2.7.4.3). Catalysed by adenylate kinase: L9S41_15040.
4) ADP => ATP. ATP + NDP <=> ADP + Nucleoside triphosphate (R00331, EC 2.7.4.6). Catalysed by nucleoside-diphosphate kinase: ndk.

## Lipoic acid biosynthesis, plants and bacteria, octanoyl-ACP => dihydrolipoyl-E2/H (module M00881, complete in this genome)
1) Octanoyl-[acp] => [Lipoyl-carrier protein E2]-N6-octanoyl-L-lysine. Octanoyl-[acp] + Lipoyl-carrier protein E2 <=> [Lipoyl-carrier protein E2]-N6-octanoyl-L-lysine + Acyl-carrier protein (R12427, EC 2.3.1.181). Catalysed by lipoyl(octanoyl) transferase: lipB (L9S41_08455).
2) [Lipoyl-carrier protein E2]-N6-octanoyl-L-lysine => Enzyme N6-(dihydrolipoyl)lysine. [Lipoyl-carrier protein E2]-N6-octanoyl-L-lysine + [Fe-S] cluster scaffold protein carrying a [4Fe-4S]2+ cluster + 2 S-Adenosyl-L-methionine + 2 Reduced [2Fe-2S] ferredoxin + 8 H+ <=> Enzyme N6-(dihydrolipoyl)lysine + [Fe-S] cluster scaffold protein + 2 Hydrogen sulfide + 4 Fe2+ + 2 L-Methionine + 2 5'-Deoxyadenosine + 2 Oxidized [2Fe-2S] ferredoxin (R12423, EC 2.8.1.8). Catalysed by lipoyl synthase: lipA (L9S41_08460).
3) From the substrate of step 1: Octanoyl-[acp] => [Glycine cleavage system H]-N6-octanoyl-L-lysine. Octanoyl-[acp] + Glycine cleavage system H <=> [Glycine cleavage system H]-N6-octanoyl-L-lysine + Acyl-carrier protein (R12428, EC 2.3.1.181). Catalysed by lipoyl(octanoyl) transferase: lipB; lipoyl(octanoyl) transferase: L9S41_07855.
4) [Glycine cleavage system H]-N6-octanoyl-L-lysine => Dihydrolipoylprotein. [Glycine cleavage system H]-N6-octanoyl-L-lysine + [Fe-S] cluster scaffold protein carrying a [4Fe-4S]2+ cluster + 2 S-Adenosyl-L-methionine + 2 Reduced [2Fe-2S] ferredoxin + 8 H+ <=> Dihydrolipoylprotein + [Fe-S] cluster scaffold protein + 2 Hydrogen sulfide + 4 Fe2+ + 2 L-Methionine + 2 5'-Deoxyadenosine + 2 Oxidized [2Fe-2S] ferredoxin (R12424, EC 2.8.1.8). Catalysed by lipoyl synthase: lipA.

## Glutathione biosynthesis, glutamate => glutathione (module M00118, complete in this genome)
1) L-Glutamate => gamma-L-Glutamyl-L-cysteine. ATP + L-Glutamate + L-Cysteine <=> ADP + Orthophosphate + gamma-L-Glutamyl-L-cysteine (R00894, EC 6.3.2.2). Catalysed by glutamate---cysteine ligase: L9S41_10185.
2) gamma-L-Glutamyl-L-cysteine => Glutathione. ATP + gamma-L-Glutamyl-L-cysteine + Glycine <=> ADP + Orthophosphate + Glutathione (R00497, EC 6.3.2.3). Catalysed by glutathione synthase: gshB (L9S41_11270).

## Cobalamin biosynthesis, anaerobic, uroporphyrinogen III => sirohydrochlorin => cobyrinate a,c-diamide (module M00924, partly present)
1) Uroporphyrinogen III => Precorrin 2. 2 S-Adenosyl-L-methionine + Uroporphyrinogen III <=> 2 S-Adenosyl-L-homocysteine + Precorrin 2 (R03194, EC 2.1.1.107). Catalysed by uroporphyrinogen III methyltransferase / synthase: cobA (L9S41_09485).
2) Precorrin 2 => Sirohydrochlorin. Precorrin 2 + NAD+ <=> Sirohydrochlorin + NADH + H+ (R03947, EC 1.3.1.76). Catalysed by precorrin-2 dehydrogenase: L9S41_09465.
3) Sirohydrochlorin => Cobalt-sirohydrochlorin. Reaction R05807. No gene is listed for this step.
4) Cobalt-sirohydrochlorin => Cobalt-factor III. Cobalt-sirohydrochlorin + S-Adenosyl-L-methionine <=> Cobalt-factor III + S-Adenosyl-L-homocysteine (R05808, EC 2.1.1.151). Catalysed by precorrin-2/cobalt-factor-2 C20-methyltransferase: cobI (L9S41_04755).
5) Cobalt-factor III => Cobalt-precorrin 4. Reaction R11580. No gene is listed for this step.
6) Cobalt-precorrin 4 => Cobalt-precorrin 5A. Cobalt-precorrin 4 + S-Adenosyl-L-methionine <=> Cobalt-precorrin 5A + S-Adenosyl-L-homocysteine (R05810, EC 2.1.1.271). Catalysed by precorrin-4/cobalt-precorrin-4 C11-methyltransferase: cobM (L9S41_04740), L9S41_12145.
7) Cobalt-precorrin 5A => Cobalt-precorrin 5B. Cobalt-precorrin 5A + H2O <=> Cobalt-precorrin 5B + Acetaldehyde (R07772, EC 3.7.1.12). Catalysed by cobalt-precorrin 5A hydrolase: L9S41_04735.
8) Cobalt-precorrin 5B => Cobalt-precorrin 6. Cobalt-precorrin 5B + S-Adenosyl-L-methionine <=> Cobalt-precorrin 6 + S-Adenosyl-L-homocysteine (R07773, EC 2.1.1.195). Catalysed by cobalt-precorrin-5B (C1)-methyltransferase: cbiD (L9S41_04765).
9) Cobalt-precorrin 6 => Cobalt-dihydro-precorrin 6. Reaction R05812. No gene is listed for this step.
10) Cobalt-dihydro-precorrin 6 => Cobalt-precorrin 7. Cobalt-dihydro-precorrin 6 + S-Adenosyl-L-methionine <=> Cobalt-precorrin 7 + S-Adenosyl-L-homocysteine + CO2 (R07774, EC 2.1.1.196). Catalysed by precorrin-6B C5,15-methyltransferase / cobalt-precorrin-6B C5,C15-methyltransferase: cbiE (L9S41_04760).
11) Cobalt-precorrin 7 => Cobalt-precorrin 8. Cobalt-precorrin 7 + S-Adenosyl-L-methionine <=> Cobalt-precorrin 8 + S-Adenosyl-L-homocysteine (R07775, EC 2.1.1.289). Catalysed by precorrin-6B C5,15-methyltransferase / cobalt-precorrin-6B C5,C15-methyltransferase: cbiE.
12) Cobalt-precorrin 8 <=> Cobyrinate (R05814, EC 5.4.99.60). Catalysed by precorrin-8X/cobalt-precorrin-8 methylmutase: L9S41_04790.
13) Cobyrinate => Cob(II)yrinate a,c diamide. Cobyrinate + 2 L-Glutamine + 2 ATP + 2 H2O <=> Cob(II)yrinate a,c diamide + 2 L-Glutamate + 2 ADP + 2 Orthophosphate (R05815, EC 6.3.5.11). Catalysed by cobyrinic acid a,c-diamide synthase: L9S41_04800.

## Heme biosynthesis, plants and bacteria, glutamate => heme (module M00121, partly present)
1) L-Glutamate => L-Glutamyl-tRNA(Glu). tRNA(Glu) + L-Glutamate + ATP <=> L-Glutamyl-tRNA(Glu) + Diphosphate + AMP (R05578, EC 6.1.1.17). Catalysed by glutamyl-tRNA synthetase: gltX (L9S41_12385).
2) L-Glutamyl-tRNA(Glu) => (S)-4-Amino-5-oxopentanoate. L-Glutamyl-tRNA(Glu) + NADPH + H+ <=> (S)-4-Amino-5-oxopentanoate + tRNA(Glu) + NADP+ (R04109, EC 1.2.1.70). Catalysed by glutamyl-tRNA reductase: hemA (L9S41_09475).
3) (S)-4-Amino-5-oxopentanoate => 5-Aminolevulinate. 5-Aminolevulinate <=> (S)-4-Amino-5-oxopentanoate (R02272, EC 5.4.3.8). Catalysed by glutamate-1-semialdehyde 2,1-aminomutase: hemL (L9S41_09845).
4) 5-Aminolevulinate => Porphobilinogen. 2 5-Aminolevulinate <=> Porphobilinogen + 2 H2O (R00036, EC 4.2.1.24). Catalysed by porphobilinogen synthase: hemB (L9S41_09490).
5) Porphobilinogen => Hydroxymethylbilane. 4 Porphobilinogen + H2O <=> Hydroxymethylbilane + 4 Ammonia (R00084, EC 2.5.1.61). Catalysed by hydroxymethylbilane synthase: hemC (L9S41_09480).
6) Hydroxymethylbilane => Uroporphyrinogen III. Hydroxymethylbilane <=> Uroporphyrinogen III + H2O (R03165, EC 4.2.1.75). Catalysed by uroporphyrinogen III methyltransferase / synthase: cobA.
7) Uroporphyrinogen III => Coproporphyrinogen III. Uroporphyrinogen III <=> Coproporphyrinogen III + 4 CO2 (R03197, EC 4.1.1.37). Catalysed by uroporphyrinogen decarboxylase: hemE (L9S41_05565).
8) Coproporphyrinogen III => Protoporphyrinogen IX. Reaction R03220 or R06895. No gene is listed for this step.
9) Protoporphyrinogen IX => Protoporphyrin. Protoporphyrinogen IX + 3 Oxygen <=> Protoporphyrin + 3 Hydrogen peroxide (R03222, EC 1.3.3.4). Catalysed by protoporphyrinogen/coproporphyrinogen III oxidase: L9S41_03030, hemG (L9S41_05600).
10) Protoporphyrin => Heme. Protoporphyrin + Fe2+ <=> Heme + 2 H+ (R00310, EC 4.98.1.1). Catalysed by protoporphyrin/coproporphyrin ferrochelatase: hemH (L9S41_05570).

## Riboflavin biosynthesis, plants and bacteria, GTP => riboflavin/FMN/FAD (module M00125, partly present)
1) GTP => 2,5-Diamino-6-(5-phospho-D-ribosylamino)pyrimidin-4(3H)-one. GTP + 4 H2O <=> Formate + 2,5-Diamino-6-(5-phospho-D-ribosylamino)pyrimidin-4(3H)-one + 2 Orthophosphate (R00425, EC 3.5.4.25). Catalysed by 3,4-dihydroxy 2-butanone 4-phosphate synthase / GTP cyclohydrolase II: L9S41_03405.
2) 2,5-Diamino-6-(5-phospho-D-ribosylamino)pyrimidin-4(3H)-one => 5-Amino-6-(5'-phosphoribosylamino)uracil. 2,5-Diamino-6-(5-phospho-D-ribosylamino)pyrimidin-4(3H)-one + H2O <=> 5-Amino-6-(5'-phosphoribosylamino)uracil + Ammonia (R03459, EC 3.5.4.26). Catalysed by diaminohydroxyphosphoribosylaminopyrimidine deaminase / 5-amino-6-(5-phosphoribosylamino)uracil reductase: ribD (L9S41_03395).
3) 5-Amino-6-(5'-phosphoribosylamino)uracil => 5-Amino-6-(5'-phospho-D-ribitylamino)uracil. 5-Amino-6-(5'-phospho-D-ribitylamino)uracil + NADP+ <=> 5-Amino-6-(5'-phosphoribosylamino)uracil + NADPH + H+ (R03458, EC 1.1.1.193). Catalysed by diaminohydroxyphosphoribosylaminopyrimidine deaminase / 5-amino-6-(5-phosphoribosylamino)uracil reductase: ribD.
4) 5-Amino-6-(5'-phospho-D-ribitylamino)uracil => 5-Amino-6-(1-D-ribitylamino)uracil. Reaction R07280. No gene is listed for this step.
5) New starting compound: D-Ribulose 5-phosphate => L-3,4-Dihydroxybutan-2-one 4-phosphate. D-Ribulose 5-phosphate <=> L-3,4-Dihydroxybutan-2-one 4-phosphate + Formate (R07281, EC 4.1.99.12). Catalysed by 3,4-dihydroxy 2-butanone 4-phosphate synthase / GTP cyclohydrolase II: L9S41_03405.
6) 5-Amino-6-(1-D-ribitylamino)uracil + L-3,4-Dihydroxybutan-2-one 4-phosphate => 6,7-Dimethyl-8-(D-ribityl)lumazine. 5-Amino-6-(1-D-ribitylamino)uracil + L-3,4-Dihydroxybutan-2-one 4-phosphate <=> 6,7-Dimethyl-8-(D-ribityl)lumazine + 2 H2O + Orthophosphate (R04457, EC 2.5.1.78). Catalysed by 6,7-dimethyl-8-ribityllumazine synthase: ribE (L9S41_03410).
